N-glycan degradation in Streptococcus sanguinis SK340
Subsystem of AGORA2 Streptococcus sanguinis SK340, a genome-scale metabolic model of Streptococcus sanguinis SK340, version 2.01. It holds 5 reactions and 8 genes.

- CMP-N-acetyl-beta-neuraminate(2-) + alpha-N-acetylneuraminosyl-(2->3)-beta-D-galactosyl-(1->4)-beta-D-glucosylceramide(1-) ⇌ CMP + GD3 + H+ in the cytosol. CMP-N-acetylneuraminate:alpha-N-acetylneuraminyl-2,3-beta-D-galactoside alpha-2,8-N-acetylneuraminyltransferase, encoded by HMPREF9387_RS02365 or HMPREF9387_RS03105.
- alpha-N-Acetylneuraminyl-2,3-beta-D-galactosyl-R + CMP-N-acetyl-beta-neuraminate(2-) ⇌ alpha-N-Acetylneuraminyl-2,8-alpha-N-acetylneuraminyl-2,3-beta-D- galactosyl-R + CMP + H+ in the cytosol. CMP-N-acetylneuraminate:alpha-N-acetylneuraminyl-2,3-beta-D-galactoside alpha-2,8-N-acetylneuraminyltransferase, encoded by HMPREF9387_RS02365 or HMPREF9387_RS03105.
- N-acetylneuraminate + GT1b ⇌ GQ1 + H2O in the cytosol. Acylneuraminyl hydrolase, encoded by HMPREF9387_RS05335 or HMPREF9387_RS09530.
- N-acetylneuraminate + D-galactosyl-N-acylsphingosine + H+ ⇌ N-Acetylneuraminyl-Galactosylceramide + H2O in the cytosol. Acylneuraminyl hydrolase, encoded by HMPREF9387_RS09530 or HMPREF9387_RS05335.
- ganglioside GM1 + H2O ⇌ N-Acetyl-D-galactosaminyl-1,4-beta-N-acetylneuraminyl-2,3-alpha-D- galactosyl-1,4-beta-D-glucosylceramide + D-Galactose in the cytosol. D-Galactosyl-N-acetyl-D-galactosaminyl-(N-acetylneuraminyl)-D- galactosyl-D-glucosylceramide galactohydrolase, encoded by HMPREF9387_RS10015 or WP_032908265.1 or HMPREF9387_RS00235 or WP_002926927.1.

Genes: HMPREF9387_RS02365, HMPREF9387_RS03105, HMPREF9387_RS05335, HMPREF9387_RS09530, HMPREF9387_RS10015, WP_032908265.1, HMPREF9387_RS00235, WP_002926927.1